One subsystem of B22L (wtscott31/megasphaera-mjr8396c-gem), a genome-scale metabolic model of an organism or community that the file does not name: 15 reactions and 6 genes.

- ATP + Acetate <-> ADP + Acetylphosphate in the cytosol. ATP:acetate phosphotransferase (EC 2.7.2.1), encoded by NZ_CP007443_1_546 or NZ_CP007443_1_739.
- Phosphate + Acetyl-CoA <-> CoA + Acetylphosphate in the cytosol. acetyl-CoA:phosphate acetyltransferase (EC 2.3.1.8), encoded by NZ_CP007443_1_738.
- NAD + L-Lactate <-> H+ + Pyruvate + NADH in the cytosol. (S)-Lactate:NAD+ oxidoreductase (EC 1.1.1.27), encoded by NZ_CP007443_1_1178.
- Pyruvate + CoA -> Acetyl-CoA + Formate in the cytosol. Acetyl-CoA:formate C-acetyltransferase (EC 2.3.1.54), encoded by NZ_CP007443_1_1056.
- L-Malate <-> H2O + Fumarate in the cytosol. (S)-malate hydro-lyase (fumarate-forming) (EC 4.2.1.2), no gene assigned.
- Fumarate + Menaquinol 8 -> Succinate + Menaquinone 8 in the cytosol. fumarate reductase (EC 1.3.5.1), encoded by NZ_CP007443_1_614.
- Succinate + Ubiquinone-8 -> Fumarate + Ubiquinol-8 in the cytosol. fumarate reductase complex (i.e. FRD, involved in anaerobic respiration, repressed in aerobic respiration) (EC 1.3.5.1), encoded by NZ_CP007443_1_614.
- Fumarate + 2-Demethylmenaquinol 8 -> Succinate + 2-Demethylmenaquinone 8 in the cytosol. fumarate reductase (EC 1.3.5.1), encoded by NZ_CP007443_1_614.
- Succinate + Ubiquinone-6 -> Fumarate + Ubiquinol-6 in the cytosol. Succinic dehydrogenase (EC 1.3.5.1), encoded by NZ_CP007443_1_614.
- Fumarate + Menaquinol6 -> Succinate + Menaquinone6 in the cytosol. fumarate reductase (EC 1.3.5.1), encoded by NZ_CP007443_1_614.
- Fumarate [cytosol] + mql7 [extracellular space] <-> Succinate [cytosol] + Menaquinone 7 [extracellular space]. succinate dehydrogenase (menaquinol 7:0 proton) (EC 1.3.5.1), encoded by NZ_CP007443_1_614.
- Fumarate [cytosol] + methymenaquinol 7 [extracellular space] -> Succinate [cytosol] + methylmenaquinone 7 [extracellular space]. succinate dehydrogenase (methylmenaquinol 7: 0proton) (EC 1.3.5.1), encoded by NZ_CP007443_1_614.
- ATP + Propionate <-> ADP + Propionyl phosphate in the cytosol. ATP:propanoate phosphotransferase (EC 2.7.2.15, 2.7.2.1), encoded by NZ_CP007443_1_546 or NZ_CP007443_1_739.
- NAD + 3-Mercaptolactate <-> H+ + NADH + Mercaptopyruvate in the cytosol. 3-Mercaptolactate:NAD+ oxidoreductase (EC 1.1.1.27), encoded by NZ_CP007443_1_1178.
- CoA + 2-Oxobutyrate -> Formate + Propionyl-CoA in the cytosol. propanoyl-CoA:formate C-propanoyltransferase (EC 2.3.1.54), encoded by NZ_CP007443_1_1056.

Subsystem: (S)-lactate fermentation to propanoate, acetate and hydrogen